AGORA2 Escherichia coli DEC4C: Glycerophospholipid metabolism (part 2 of 2)
Organism: Escherichia coli DEC4C
208 reactions and 78 genes.

105. isotetradecanoyl-glycerol-3-phosphate O-acyltransferase, EC 2.3.1.15
   Glycerol 3-phosphate + H+ + fa1coa,Iso-C14:0 CoA Isotetradecanoyl-CoA → 1-isotetradecanoyl-sn-glycerol 3-phosphate (12-methyl-tridecanoyl, iso-C14) + CoA  (cytosol)
   Genes: (BC28_RS02800 or WP_001272796.1) or (BC28_RS19385 and BC28_RS08355)
   MetaNetX MNXR28664

106. isotetradecanoyl-1-acylglycerol-3-phosphate O-acyltransferase, EC 2.3.1.51
   1-isotetradecanoyl-sn-glycerol 3-phosphate (12-methyl-tridecanoyl, iso-C14) + fa1coa,Iso-C14:0 CoA Isotetradecanoyl-CoA → CoA + H+ + 1,2-diisotetradecanoyl-sn-glycerol 3-phosphate (12-methyl-tridecanoyl, iso-C14)  (cytosol)
   Genes: WP_001302735.1 or BC28_RS08540 or WP_000965712.1
   MetaNetX MNXR28673

107. isotetradecanoyl-phosphatidate cytidylyltransferase, EC 2.7.7.41
   CTP + H+ + 1,2-diisotetradecanoyl-sn-glycerol 3-phosphate (12-methyl-tridecanoyl, iso-C14) → CDP-1,2-diisotetradecanoylglycerol (12-methyl-tridecanoyl, iso-C14) + Diphosphate  (cytosol)
   Genes: WP_000922446.1 or BC28_RS24785 or WP_000890958.1 or BC28_RS16490
   MetaNetX MNXR80503

108. isotetradecanoyl-CDPdiacylglycerolsn-glycerol-3-phosphate 3-phosphatidyltransferase, EC 2.7.8.5
   CDP-1,2-diisotetradecanoylglycerol (12-methyl-tridecanoyl, iso-C14) + Glycerol 3-phosphate → CMP + H+ + Phosphatidylglycerophosphate (12-methyltridecanoyl, iso-C14)  (cytosol)
   Genes: BC28_RS13995 or BC28_RS16485 or WP_001160187.1
   MetaNetX MNXR28718

109. isotetradecanoyl-Phosphatidylglycerophosphate phosphohydrolase, EC 3.1.3.27
   H2O + Phosphatidylglycerophosphate (12-methyltridecanoyl, iso-C14) → Phosphatidylglycerol (12-methyltridecanoyl, iso-C14) + phosphate  (cytosol)
   Genes: (BC28_RS23435 or WP_000154043.1) or (BC28_RS16065 or WP_001256538.1)
   MetaNetX MNXR28724

110. isotetradecanoyl-CDPdiacylglycerol-serine O-phosphatidyltransferase, EC 2.7.8.8
   CDP-1,2-diisotetradecanoylglycerol (12-methyl-tridecanoyl, iso-C14) + L-serine → CMP + H+ + Phosphatidylserine (12-methyl-tridecanoyl, iso-C14)  (cytosol)
   Genes: BC28_RS10445
   MetaNetX MNXR28685

111. isotetradecanoyl-phosphatidylserine decarboxylase, EC 4.1.1.65
   H+ + Phosphatidylserine (12-methyl-tridecanoyl, iso-C14) → CO2 + Phosphatidylethanolamine (12-methyl-tridecanoyl, iso-C14)  (cytosol)
   Genes: BC28_RS02115
   MetaNetX MNXR28691

112. isopentadecanoyl-glycerol-3-phosphate O-acyltransferase, EC 2.3.1.15
   Glycerol 3-phosphate + H+ + fa3coa,Iso-C15:0 CoA Isopentadecanoyl-CoA → 1-isopentadecanoyl-sn-glycerol 3-phosphate (13-methyl-tetradecanoyl, iso-C15) + CoA  (cytosol)
   Genes: (BC28_RS02800 or WP_001272796.1) or (BC28_RS19385 and BC28_RS08355)
   MetaNetX MNXR28665

113. isopentadecanoyl-1-acylglycerol-3-phosphate O-acyltransferase, EC 2.3.1.51
   1-isopentadecanoyl-sn-glycerol 3-phosphate (13-methyl-tetradecanoyl, iso-C15) + fa3coa,Iso-C15:0 CoA Isopentadecanoyl-CoA → CoA + H+ + 1,2-diisopentadecanoyl-sn-glycerol 3-phosphate (13-methyl-tetradecanoyl, iso-C15)  (cytosol)
   Genes: WP_001302735.1 or BC28_RS08540 or WP_000965712.1
   MetaNetX MNXR28674

114. isopentadecanoyl-phosphatidate cytidylyltransferase, EC 2.7.7.41
   CTP + H+ + 1,2-diisopentadecanoyl-sn-glycerol 3-phosphate (13-methyl-tetradecanoyl, iso-C15) → CDP-1,2-diisopentadecanoylglycerol (13-methyl-tetradecanoyl, iso-C15) + Diphosphate  (cytosol)
   Genes: WP_000922446.1 or WP_000890958.1 or BC28_RS24785 or BC28_RS16490
   MetaNetX MNXR80504

115. isopentadecanoyl-CDPdiacylglycerolsn-glycerol-3-phosphate 3-phosphatidyltransferase, EC 2.7.8.5
   CDP-1,2-diisopentadecanoylglycerol (13-methyl-tetradecanoyl, iso-C15) + Glycerol 3-phosphate → CMP + H+ + Phosphatidylglycerophosphate (13-methyltetradecanoyl, iso-C15)  (cytosol)
   Genes: WP_001160187.1 or BC28_RS16485 or BC28_RS13995
   MetaNetX MNXR28719

116. isopentadecanoyl-Phosphatidylglycerophosphate phosphohydrolase, EC 3.1.3.27
   H2O + Phosphatidylglycerophosphate (13-methyltetradecanoyl, iso-C15) → Phosphatidylglycerol (13-methyltetradecanoyl, iso-C15) + phosphate  (cytosol)
   Genes: (WP_000154043.1 or BC28_RS23435) or (BC28_RS16065 or WP_001256538.1)
   MetaNetX MNXR28725

117. isopentadecanoyl-CDPdiacylglycerol-serine O-phosphatidyltransferase, EC 2.7.8.8
   CDP-1,2-diisopentadecanoylglycerol (13-methyl-tetradecanoyl, iso-C15) + L-serine → CMP + H+ + Phosphatidylserine (13-methyl-tetradecanoyl, iso-C15)  (cytosol)
   Genes: BC28_RS10445
   MetaNetX MNXR28686

118. isopentadecanoyl-phosphatidylserine decarboxylase, EC 4.1.1.65
   H+ + Phosphatidylserine (13-methyl-tetradecanoyl, iso-C15) → CO2 + Phosphatidylethanolamine (13-methyl-tetradecanoyl, iso-C15)  (cytosol)
   Genes: BC28_RS02115
   MetaNetX MNXR28692

119. isohexadecanoyl-glycerol-3-phosphate O-acyltransferase, EC 2.3.1.15
   Glycerol 3-phosphate + H+ + fa6coa,Iso-C16:0 CoA Isohexadecanoyl-CoA → 1-isohexadecanoyl-sn-glycerol 3-phosphate (14-methyl-pentadecanoyl, iso-C16) + CoA  (cytosol)
   Genes: (BC28_RS02800 or WP_001272796.1) or (BC28_RS08355 and BC28_RS19385)
   MetaNetX MNXR28667

120. isohexadecanoyl-1-acylglycerol-3-phosphate O-acyltransferase, EC 2.3.1.51
   1-isohexadecanoyl-sn-glycerol 3-phosphate (14-methyl-pentadecanoyl, iso-C16) + fa6coa,Iso-C16:0 CoA Isohexadecanoyl-CoA → CoA + H+ + 1,2-diisohexadecanoyl-sn-glycerol 3-phosphate (14-methyl-pentadecanoyl, iso-C16)  (cytosol)
   Genes: WP_000965712.1 or BC28_RS08540 or WP_001302735.1
   MetaNetX MNXR28676

121. isohexadecanoyl-phosphatidate cytidylyltransferase, EC 2.7.7.41
   CTP + H+ + 1,2-diisohexadecanoyl-sn-glycerol 3-phosphate (14-methyl-pentadecanoyl, iso-C16) → CDP-1,2-diisohexadecanoylglycerol (14-methyl-pentadecanoyl, iso-C16) + Diphosphate  (cytosol)
   Genes: BC28_RS24785 or WP_000890958.1 or WP_000922446.1 or BC28_RS16490
   MetaNetX MNXR80506

122. isohexadecanoyl-CDPdiacylglycerolsn-glycerol-3-phosphate 3-phosphatidyltransferase, EC 2.7.8.5
   CDP-1,2-diisohexadecanoylglycerol (14-methyl-pentadecanoyl, iso-C16) + Glycerol 3-phosphate → CMP + H+ + Phosphatidylglycerophosphate (14-methylpentadecanoyl, iso-C16)  (cytosol)
   Genes: BC28_RS16485 or WP_001160187.1 or BC28_RS13995
   MetaNetX MNXR28721

123. isohexadecanoyl-Phosphatidylglycerophosphate phosphohydrolase, EC 3.1.3.27
   H2O + Phosphatidylglycerophosphate (14-methylpentadecanoyl, iso-C16) → Phosphatidylglycerol (14-methylpentadecanoyl, iso-C16) + phosphate  (cytosol)
   Genes: (WP_000154043.1 or BC28_RS23435) or (WP_001256538.1 or BC28_RS16065)
   MetaNetX MNXR28727

124. isohexadecanoyl-CDPdiacylglycerol-serine O-phosphatidyltransferase, EC 2.7.8.8
   CDP-1,2-diisohexadecanoylglycerol (14-methyl-pentadecanoyl, iso-C16) + L-serine → CMP + H+ + Phosphatidylserine (14-methyl-pentadecanoyl, iso-C16)  (cytosol)
   Genes: BC28_RS10445
   MetaNetX MNXR28688

125. isohexadecanoyl-phosphatidylserine decarboxylase, EC 4.1.1.65
   H+ + Phosphatidylserine (14-methyl-pentadecanoyl, iso-C16) → CO2 + Phosphatidylethanolamine (14-methyl-pentadecanoyl, iso-C16)  (cytosol)
   Genes: BC28_RS02115
   MetaNetX MNXR28694

126. isoheptadecanoyl-glycerol-3-phosphate O-acyltransferase, EC 2.3.1.15
   Glycerol 3-phosphate + fa11coa, Iso-C17:0 CoA Isoheptadecanoyl-CoA → 1-isoheptadecanoyl-sn-glycerol 3-phosphate (15-methyl-hexadecanoyl, iso-C17) + CoA  (cytosol)
   Genes: (BC28_RS02800 or WP_001272796.1) or (BC28_RS19385 and BC28_RS08355)
   MetaNetX MNXR28662

127. isoheptadecanoyl-1-acylglycerol-3-phosphate O-acyltransferase, EC 2.3.1.51
   1-isoheptadecanoyl-sn-glycerol 3-phosphate (15-methyl-hexadecanoyl, iso-C17) + fa11coa, Iso-C17:0 CoA Isoheptadecanoyl-CoA → CoA + 1,2-diisoheptadecanoyl-sn-glycerol 3-phosphate (15-methyl-hexadecanoyl, iso-C17)  (cytosol)
   Genes: BC28_RS08540 or WP_000965712.1 or WP_001302735.1
   MetaNetX MNXR28672

128. isoheptadecanoyl-phosphatidate cytidylyltransferase, EC 2.7.7.41
   CTP + H+ + 1,2-diisoheptadecanoyl-sn-glycerol 3-phosphate (15-methyl-hexadecanoyl, iso-C17) → CDP-1,2-diisoheptadecanoylglycerol (15-methyl-hexadecanoyl, iso-C17) + Diphosphate  (cytosol)
   Genes: BC28_RS24785 or WP_000890958.1 or WP_000922446.1 or BC28_RS16490
   MetaNetX MNXR80501

129. isoheptadecanoyl-CDPdiacylglycerolsn-glycerol-3-phosphate 3-phosphatidyltransferase, EC 2.7.8.5
   CDP-1,2-diisoheptadecanoylglycerol (15-methyl-hexadecanoyl, iso-C17) + Glycerol 3-phosphate → CMP + H+ + Phosphatidylglycerophosphate (15-methyl-hexadecanoyl, iso-C17)  (cytosol)
   Genes: BC28_RS13995 or WP_001160187.1 or BC28_RS16485
   MetaNetX MNXR28716

130. isoheptadecanoyl-Phosphatidylglycerophosphate phosphohydrolase, EC 3.1.3.27
   H2O + Phosphatidylglycerophosphate (15-methyl-hexadecanoyl, iso-C17) → Phosphatidylglycerol (15-methyl-hexadecanoyl, iso-C17) + phosphate  (cytosol)
   Genes: (WP_000154043.1 or BC28_RS23435) or (WP_001256538.1 or BC28_RS16065)
   MetaNetX MNXR28722

131. isoheptadecanoyl-CDPdiacylglycerol-serine O-phosphatidyltransferase, EC 2.7.8.8
   CDP-1,2-diisoheptadecanoylglycerol (15-methyl-hexadecanoyl, iso-C17) + L-serine → CMP + H+ + Phosphatidylserine (15-methyl-hexadecanoyl, iso-C17)  (cytosol)
   Genes: BC28_RS10445
   MetaNetX MNXR28683

132. isoheptadecanoyl-phosphatidylserine decarboxylase, EC 4.1.1.65
   H+ + Phosphatidylserine (15-methyl-hexadecanoyl, iso-C17) → CO2 + Phosphatidylethanolamine (15-methyl-hexadecanoyl, iso-C17)  (cytosol)
   Genes: BC28_RS02115
   MetaNetX MNXR28689

133. Glycerol-3-Phosphate Dehydrogenase (NAD), EC 1.1.1.94
   Glycerol 3-phosphate + NAD+ ⇌ Dihydroxyacetone phosphate + H+ + NADH  (cytosol)
   Genes: BC28_RS05845 or BC28_RS05845
   MetaNetX MNXR2438

134. Alkaline Phosphatase, EC 3.1.3.1
   Dihydroxyacetone phosphate + H2O → glycerone + phosphate  (cytosol)
   Genes: (BC28_RS23615 or WP_001301493.1) or (WP_000114286.1 or WP_000985542.1)
   MetaNetX MNXR662

135. Acyl-CoA:glycerone-phosphate O-acyltransferase
   Acyl coenzyme A + Dihydroxyacetone phosphate ⇌ 1-acylglycerone 3-phosphate(2-) + CoA + H+  (cytosol)
   Genes: WP_001122786.1 or BC28_RS02975

136. glycerol-3-phosphate dehydrogenase (NADP), EC 1.1.1.94
   Glycerol 3-phosphate + NADP+ → Dihydroxyacetone phosphate + H+ + NADPH  (cytosol)
   Genes: BC28_RS05845 or BC28_RS05845
   Rhea 11099; KEGG R00844; MetaNetX MNXR99877

137. glycerol-3-phosphate dehydrogenase (ubiquinone-8), EC 1.1.99.5
   Glycerol 3-phosphate + Ubiquinone-8 → Dihydroxyacetone phosphate + Ubiquinol-8  (cytosol)
   Genes: WP_000448121.1
   MetaNetX MNXR69074

138. glycerol-3-phosphate dehydrogenase (menaquinone-8), EC 1.1.99.5
   Glycerol 3-phosphate + Menaquinone 8 → Dihydroxyacetone phosphate + Menaquinol 8  (cytosol)
   Genes: BC28_RS06910 or ((WP_001209872.1 or BC28_RS12065) and (BC28_RS12070 or WP_000857257.1))
   MetaNetX MNXR26706

139. glycerol-3-phosphate dehydrogenase (demethylmenaquinone-8), EC 1.1.99.5
   2-Demethylmenaquinone 8 + Glycerol 3-phosphate → 2-Demethylmenaquinol 8 + Dihydroxyacetone phosphate  (cytosol)
   Genes: BC28_RS06910 or ((WP_000857257.1 or BC28_RS12070) and (BC28_RS12065 or WP_001209872.1))
   MetaNetX MNXR69075

140. glycerol 3 phosphate dehydrogenase FAD irreversible
   FAD + Glycerol 3-phosphate → Dihydroxyacetone phosphate + FADH2  (cytosol)
   Genes: (WP_001209872.1 or BC28_RS12065) or BC28_RS06910 or (WP_000857257.1 or BC28_RS12070) or WP_000448121.1

141. Glycerol:NADP+ Oxidoreductase, EC 1.1.1.72
   Glycerol + NADP+ ⇌ D-Glyceraldehyde + H+ + NADPH  (cytosol)
   Genes: WP_001186359.1

142. Phosphatidylserine syntase (n-C14:0), EC 2.7.8.8
   CDP-1,2-ditetradecanoylglycerol + L-serine → CMP + H+ + phosphatidylserine (ditetradecanoyl, n-C14:0)  (cytosol)
   Genes: BC28_RS10445
   MetaNetX MNXR69813

143. Phosphatidylserine decarboxylase (n-C14:0), EC 4.1.1.65
   H+ + phosphatidylserine (ditetradecanoyl, n-C14:0) → CO2 + phosphatidylethanolamine (ditetradecanoyl, n-C14:0)  (cytosol)
   Genes: BC28_RS02115
   MetaNetX MNXR69802

144. N-Acyl-L-amino-acid amidohydrolase
   N-Acyl-L-amino acid + H2O ⇌ R total + H+ + L-2-Amino acid  (cytosol)
   Genes: WP_001277793.1

145. 2-Lysophosphatidylcholine acylhydrolase
   2 H2O + Phosphatidylcholine ⇌ R total 2 position + R total + sn-Glycero-3-phosphocholine + 2 H+  (cytosol)
   Genes: WP_001302801.1

146. L-2-Lysophosphatidylethanolamine aldehydohydrolase
   2-Acyl-sn-glycero-3-phosphoethanolamine + H2O ⇌ R total + sn-Glycero-3-phosphoethanolamine  (cytosol)
   Genes: WP_001302801.1

147. Glycerophosphodiester phosphodiesterase (Glycerophosphoethanolamine), EC 3.1.4.46
   sn-Glycero-3-phosphoethanolamine + H2O → Ethanolamine + Glycerol 3-phosphate + H+  (cytosol)
   Genes: (BC28_RS06795 or WP_000779084.1 or WP_000073575.1) or BC28_RS12080
   MetaNetX MNXR2803

148. Glycerophosphodiester Phosphodiesterase (Glycerophosphocholine), EC 3.1.4.2, 3.1.4.46
   sn-Glycero-3-phosphocholine + H2O → Choline + Glycerol 3-phosphate + H+  (cytosol)
   Genes: (WP_000779084.1 or BC28_RS06795 or WP_000073575.1) or BC28_RS12080
   Rhea 16064; KEGG R01030; MetaNetX MNXR100410

149. Choline dehydrogenase (NADP)
   Choline + NADP+ ⇌ betaine aldehyde + H+ + NADPH  (cytosol)
   Genes: BC28_RS18350 or BC28_RS17520 or BC28_RS05940 or BC28_RS01630 or BC28_RS23880

150. diacylglycerol kinase (n-C12:0), EC 2.7.1.107
   1,2-Diacyl-sn-glycerol (didodecanoyl, n-C12:0) + ATP → ADP + H+ + 1,2-didodecanoyl-sn-glycerol 3-phosphate  (cytosol)
   Genes: BC28_RS20005 or WP_000002907.1 or BC28_RS02795 or WP_000024297.1
   MetaNetX MNXR94179

151. diacylglycerol kinase (n-C14:0), EC 2.7.1.107
   1,2-Diacyl-sn-glycerol (ditetradecanoyl, n-C14:0) + ATP → ADP + H+ + 1,2-ditetradecanoyl-sn-glycerol 3-phosphate  (cytosol)
   Genes: WP_000024297.1 or WP_000002907.1 or BC28_RS02795 or BC28_RS20005
   MetaNetX MNXR94180

152. diacylglycerol kinase (n-C14:1), EC 2.7.1.107
   1,2-Diacyl-sn-glycerol (ditetradec-7-enoyl, n-C14:1) + ATP → ADP + H+ + 1,2-ditetradec-7-enoyl-sn-glycerol 3-phosphate  (cytosol)
   Genes: WP_000024297.1 or WP_000002907.1 or BC28_RS02795 or BC28_RS20005
   MetaNetX MNXR94181

153. diacylglycerol kinase (n-C16:0), EC 2.7.1.107
   1,2-Diacyl-sn-glycerol (dihexadecanoyl, n-C16:0) + ATP → ADP + H+ + 1,2-dihexadecanoyl-sn-glycerol 3-phosphate  (cytosol)
   Genes: WP_000024297.1 or BC28_RS02795 or WP_000002907.1 or BC28_RS20005
   MetaNetX MNXR82117

154. diacylglycerol kinase (n-C16:1), EC 2.7.1.107
   1,2-Diacyl-sn-glycerol (dihexadec-9-enoyl, n-C16:1) + ATP → ADP + H+ + 1,2-dihexadec-9-enoyl-sn-glycerol 3-phosphate  (cytosol)
   Genes: WP_000024297.1 or WP_000002907.1 or BC28_RS02795 or BC28_RS20005
   MetaNetX MNXR94182

155. diacylglycerol kinase (n-C18:0), EC 2.7.1.107
   1,2-Diacyl-sn-glycerol (dioctadecanoyl, n-C18:0) + ATP → ADP + H+ + 1,2-dioctadecanoyl-sn-glycerol 3-phosphate  (cytosol)
   Genes: WP_000024297.1 or BC28_RS02795 or WP_000002907.1 or BC28_RS20005
   MetaNetX MNXR94183

156. diacylglycerol kinase (n-C18:1), EC 2.7.1.107
   1,2-Diacyl-sn-glycerol (dioctadec-11-enoyl, n-C18:1) + ATP → ADP + H+ + 1,2-dioctadec-11-enoyl-sn-glycerol 3-phosphate  (cytosol)
   Genes: WP_000002907.1 or BC28_RS02795 or BC28_RS20005 or WP_000024297.1
   MetaNetX MNXR94184

157. Ethanolamine-Phosphate Cytidylyltransferase, EC 2.7.7.14
   (2-Aminoethyl)phosphonate + CTP + H+ → CMP-2-aminoethylphosphonate + Diphosphate  (cytosol)
   Genes: BC28_RS22535

158. 2-Acyl-sn-glycero-3-phosphocholine acylhydrolase
   2-Acyl-Sn-Glycero-3-Phosphocholine + H2O → R total + sn-Glycero-3-phosphocholine + H+  (cytosol)
   Genes: WP_001302801.1

159. Phosphatidylcholine:Sterol O-Acyltransferase, EC 2.3.1.43
   cholesterol + Phosphatidylcholine → lysophosphatidylcholine + cholesterol ester  (cytosol)
   Genes: BC28_RS21655 or WP_000118816.1
   Rhea 21207; KEGG R02114

160. Lysophospholipase
   H2O + lysophosphatidylcholine → R total + sn-Glycero-3-phosphocholine + H+  (cytosol)
   Genes: WP_001302801.1
   MetaNetX MNXR101122

161. Lysolecithin 2,3-acylmutase
   2-Acyl-Sn-Glycero-3-Phosphocholine ⇌ lysophosphatidylcholine  (cytosol)
   Genes: WP_000071140.1 or BC28_RS07780

162. anteisoheptadecanoyl-Diacylglycerol kinase, EC 2.7.1.107
   1,2-Dianteisoheptadecanoyl-sn-glycerol + ATP → ADP + H+ + 1,2-dianteisoheptadecanoyl-sn-glycerol 3-phosphate (14-methyl-hexadecanoyl, anteiso-C17)  (cytosol)
   Genes: WP_000002907.1 or BC28_RS02795 or BC28_RS20005 or WP_000024297.1
   MetaNetX MNXR28711

163. anteisopentadecanoyl-Diacylglycerol kinase, EC 2.7.1.107
   1,2-Dianteisopentadecanoyl-sn-glycerol + ATP → ADP + H+ + 1,2-dianteisopentadecanoyl-sn-glycerol 3-phosphate (12-methyl-tetradecanoyl, anteiso-C15)  (cytosol)
   Genes: BC28_RS02795 or WP_000002907.1 or BC28_RS20005 or WP_000024297.1
   MetaNetX MNXR28714

164. isoheptadecanoyl-Diacylglycerol kinase, EC 2.7.1.107
   1,2-Diisoheptadecanoyl-sn-glycerol + ATP → ADP + H+ + 1,2-diisoheptadecanoyl-sn-glycerol 3-phosphate (15-methyl-hexadecanoyl, iso-C17)  (cytosol)
   Genes: WP_000024297.1 or WP_000002907.1 or BC28_RS02795 or BC28_RS20005
   MetaNetX MNXR28710

165. isohexadecanoyl-Diacylglycerol kinase, EC 2.7.1.107
   1,2-Diisohexadecanoyl-sn-glycerol + ATP → ADP + H+ + 1,2-diisohexadecanoyl-sn-glycerol 3-phosphate (14-methyl-pentadecanoyl, iso-C16)  (cytosol)
   Genes: BC28_RS20005 or BC28_RS02795 or WP_000002907.1 or WP_000024297.1
   MetaNetX MNXR28715

166. isopentadecanoyl-Diacylglycerol kinase, EC 2.7.1.107
   1,2-Diisopentadecanoyl-sn-glycerol + ATP → ADP + H+ + 1,2-diisopentadecanoyl-sn-glycerol 3-phosphate (13-methyl-tetradecanoyl, iso-C15)  (cytosol)
   Genes: WP_000024297.1 or BC28_RS02795 or WP_000002907.1 or BC28_RS20005
   MetaNetX MNXR28713

167. isotetradecanoyl-Diacylglycerol kinase, EC 2.7.1.107
   1,2-Diisotetradecanoyl-sn-glycerol + ATP → ADP + H+ + 1,2-diisotetradecanoyl-sn-glycerol 3-phosphate (12-methyl-tridecanoyl, iso-C14)  (cytosol)
   Genes: WP_000002907.1 or BC28_RS02795 or BC28_RS20005 or WP_000024297.1
   MetaNetX MNXR28712

168. Lysophospholipase L1 (2-acylglycerophosphoethanolamine, n-C12:0), EC 3.1.1.5
   1-Acyl-sn-glycero-3-phosphoethanolamine (n-C12:0) + H2O → laurate + sn-Glycero-3-phosphoethanolamine + H+  (cytosol)
   Genes: WP_000487652.1 or BC28_RS04440
   MetaNetX MNXR94194

169. Lysophospholipase L1 (2-acylglycerophosphoethanolamine, n-C14:0), EC 3.1.1.5
   1-Acyl-sn-glycero-3-phosphoethanolamine (n-C14:0) + H2O → sn-Glycero-3-phosphoethanolamine + H+ + tetradecanoate (n-C14:0)  (cytosol)
   Genes: WP_000487652.1 or BC28_RS04440
   MetaNetX MNXR3277

170. Lysophospholipase L1 (2-acylglycerophosphoethanolamine, n-C14:1), EC 3.1.1.5
   1-Acyl-sn-glycero-3-phosphoethanolamine (n-C14:1) + H2O → sn-Glycero-3-phosphoethanolamine + H+ + tetradecenoate (n-C14:1)  (cytosol)
   Genes: WP_000487652.1 or BC28_RS04440
   MetaNetX MNXR94195

171. Lysophospholipase L1 (2-acylglycerophosphoethanolamine, n-C16:0), EC 3.1.1.5
   1-Acyl-sn-glycero-3-phosphoethanolamine (n-C16:0) + H2O → sn-Glycero-3-phosphoethanolamine + H+ + Hexadecanoate (n-C16:0)  (cytosol)
   Genes: WP_000487652.1 or BC28_RS04440
   MetaNetX MNXR3279

172. Lysophospholipase L1 (2-acylglycerophosphoethanolamine, n-C16:1), EC 3.1.1.5
   1-Acyl-sn-glycero-3-phosphoethanolamine (n-C16:1) + H2O → sn-Glycero-3-phosphoethanolamine + H+ + Hexadecenoate (n-C16:1)  (cytosol)
   Genes: WP_000487652.1 or BC28_RS04440
   MetaNetX MNXR94196

173. Lysophospholipase L1 (2-acylglycerophosphoethanolamine, n-C18:0), EC 3.1.1.5
   1-Acyl-sn-glycero-3-phosphoethanolamine (n-C18:0) + H2O → sn-Glycero-3-phosphoethanolamine + H+ + octadecanoate (n-C18:0)  (cytosol)
   Genes: BC28_RS04440 or WP_000487652.1
   MetaNetX MNXR80382

174. Lysophospholipase L1 (2-acylglycerophosphoethanolamine, n-C18:1), EC 3.1.1.5
   1-Acyl-sn-glycero-3-phosphoethanolamine (n-C18:1) + H2O → sn-Glycero-3-phosphoethanolamine + H+ + octadecenoate (n-C18:1)  (cytosol)
   Genes: BC28_RS04440 or WP_000487652.1
   MetaNetX MNXR80383

175. Lysophospholipase L1 (2-acylglycerophosphoglycerol, n-C12:0), EC 3.1.1.5
   1-Acyl-sn-glycero-3-phosphoglycerol (n-C12:0) + H2O → laurate + Glycerophosphoglycerol + H+  (cytosol)
   Genes: WP_000487652.1 or BC28_RS04440
   MetaNetX MNXR94197

176. Glycerophosphodiester phosphodiesterase (Glycerophosphoglycerol), EC 3.1.4.46
   Glycerophosphoglycerol + H2O → Glycerol 3-phosphate + Glycerol + H+  (cytosol)
   Genes: (WP_000073575.1 or BC28_RS06795 or WP_000779084.1) or BC28_RS12080
   MetaNetX MNXR69183

177. Lysophospholipase L1 (2-acylglycerophosphoglycerol, n-C14:0), EC 3.1.1.5
   1-Acyl-sn-glycero-3-phosphoglycerol (n-C14:0) + H2O → Glycerophosphoglycerol + H+ + tetradecanoate (n-C14:0)  (cytosol)
   Genes: BC28_RS04440 or WP_000487652.1
   MetaNetX MNXR94198

178. Lysophospholipase L1 (2-acylglycerophosphoglycerol, n-C14:1), EC 3.1.1.5
   1-Acyl-sn-glycero-3-phosphoglycerol (n-C14:1) + H2O → Glycerophosphoglycerol + H+ + tetradecenoate (n-C14:1)  (cytosol)
   Genes: BC28_RS04440 or WP_000487652.1
   MetaNetX MNXR94199

179. Lysophospholipase L1 (2-acylglycerophosphoglycerol, n-C16:0), EC 3.1.1.5
   1-Acyl-sn-glycero-3-phosphoglycerol (n-C16:0) + H2O → Glycerophosphoglycerol + H+ + Hexadecanoate (n-C16:0)  (cytosol)
   Genes: WP_000487652.1 or BC28_RS04440
   MetaNetX MNXR94200

180. Lysophospholipase L1 (2-acylglycerophosphoglycerol, n-C16:1), EC 3.1.1.5
   1-Acyl-sn-glycero-3-phosphoglycerol (n-C16:1) + H2O → Glycerophosphoglycerol + H+ + Hexadecenoate (n-C16:1)  (cytosol)
   Genes: BC28_RS04440 or WP_000487652.1
   MetaNetX MNXR94201

181. Lysophospholipase L1 (2-acylglycerophosphoglycerol, n-C18:0), EC 3.1.1.5
   1-Acyl-sn-glycero-3-phosphoglycerol (n-C18:0) + H2O → Glycerophosphoglycerol + H+ + octadecanoate (n-C18:0)  (cytosol)
   Genes: WP_000487652.1 or BC28_RS04440
   MetaNetX MNXR94202

182. Lysophospholipase L1 (2-acylglycerophosphoglycerol, n-C18:1), EC 3.1.1.5
   1-Acyl-sn-glycero-3-phosphoglycerol (n-C18:1) + H2O → Glycerophosphoglycerol + H+ + octadecenoate (n-C18:1)  (cytosol)
   Genes: WP_000487652.1 or BC28_RS04440
   MetaNetX MNXR69346

183. Lysophospholipase L2 (2-acylglycerophosphotidate, n-C12:0), EC 3.1.1.5
   2-dodecanoyl-sn-glycerol 3-phosphate + H2O → laurate + Glycerol 3-phosphate + 2 H+  (cytosol)
   Genes: BC28_RS04440 or WP_000487652.1
   MetaNetX MNXR69347

184. Lysophospholipase L2 (2-acylglycerophosphotidate, n-C14:0), EC 3.1.1.5
   2-tetradecanoyl-sn-glycerol 3-phosphate + H2O → Glycerol 3-phosphate + 2 H+ + tetradecanoate (n-C14:0)  (cytosol)
   Genes: WP_000487652.1 or BC28_RS04440
   MetaNetX MNXR69348

185. Lysophospholipase L2 (2-acylglycerophosphotidate, n-C14:1), EC 3.1.1.5
   2-tetradec-7-enoyl-sn-glycerol 3-phosphate + H2O → Glycerol 3-phosphate + 2 H+ + tetradecenoate (n-C14:1)  (cytosol)
   Genes: BC28_RS04440 or WP_000487652.1
   MetaNetX MNXR69349

186. Lysophospholipase L2 (2-acylglycerophosphotidate, n-C16:0), EC 3.1.1.5
   2-hexadecanoyl-sn-glycerol 3-phosphate + H2O → Glycerol 3-phosphate + 2 H+ + Hexadecanoate (n-C16:0)  (cytosol)
   Genes: WP_000487652.1 or BC28_RS04440
   MetaNetX MNXR83224

187. Lysophospholipase L2 (2-acylglycerophosphotidate, n-C16:1), EC 3.1.1.5
   2-hexadec-9-enoyl-sn-glycerol 3-phosphate + H2O → Glycerol 3-phosphate + 2 H+ + Hexadecenoate (n-C16:1)  (cytosol)
   Genes: WP_000487652.1 or BC28_RS04440
   MetaNetX MNXR80385

188. Lysophospholipase L2 (2-acylglycerophosphotidate, n-C18:0), EC 3.1.1.5
   2-octadecanoyl-sn-glycerol 3-phosphate + H2O → Glycerol 3-phosphate + 2 H+ + octadecanoate (n-C18:0)  (cytosol)
   Genes: BC28_RS04440 or WP_000487652.1
   MetaNetX MNXR83225

189. Lysophospholipase L2 (2-acylglycerophosphotidate, n-C18:1), EC 3.1.1.5
   2-octadec-11-enoyl-sn-glycerol 3-phosphate + H2O → Glycerol 3-phosphate + 2 H+ + octadecenoate (n-C18:1)  (cytosol)
   Genes: BC28_RS04440 or WP_000487652.1
   MetaNetX MNXR69352

190. Lysophospholipase L2 (2-acylglycerophosphoethanolamine, n-C12:0), EC 3.1.1.5
   2-Acyl-sn-glycero-3-phosphoethanolamine (n-C12:0) + H2O → laurate + sn-Glycero-3-phosphoethanolamine + H+  (cytosol)
   Genes: WP_000487652.1 or BC28_RS04440
   MetaNetX MNXR94217

191. Lysophospholipase L2 (2-acylglycerophosphoethanolamine, n-C14:0), EC 3.1.1.5
   2-Acyl-sn-glycero-3-phosphoethanolamine (n-C14:0) + H2O → sn-Glycero-3-phosphoethanolamine + H+ + tetradecanoate (n-C14:0)  (cytosol)
   Genes: BC28_RS04440 or WP_000487652.1
   MetaNetX MNXR3312

192. Lysophospholipase L2 (2-acylglycerophosphoethanolamine, n-C14:1), EC 3.1.1.5
   2-Acyl-sn-glycero-3-phosphoethanolamine (n-C14:1) + H2O → sn-Glycero-3-phosphoethanolamine + H+ + tetradecenoate (n-C14:1)  (cytosol)
   Genes: WP_000487652.1 or BC28_RS04440
   MetaNetX MNXR94218

193. Lysophospholipase L2 (2-acylglycerophosphoethanolamine, n-C16:0), EC 3.1.1.5
   2-Acyl-sn-glycero-3-phosphoethanolamine (n-C16:0) + H2O → sn-Glycero-3-phosphoethanolamine + H+ + Hexadecanoate (n-C16:0)  (cytosol)
   Genes: BC28_RS04440 or WP_000487652.1
   MetaNetX MNXR69370

194. Lysophospholipase L2 (2-acylglycerophosphoethanolamine, n-C16:1), EC 3.1.1.5
   2-Acyl-sn-glycero-3-phosphoethanolamine (n-C16:1) + H2O → sn-Glycero-3-phosphoethanolamine + H+ + Hexadecenoate (n-C16:1)  (cytosol)
   Genes: BC28_RS04440 or WP_000487652.1
   MetaNetX MNXR94219

195. Lysophospholipase L2 (2-acylglycerophosphoethanolamine, n-C18:0), EC 3.1.1.5
   2-Acyl-sn-glycero-3-phosphoethanolamine (n-C18:0) + H2O → sn-Glycero-3-phosphoethanolamine + H+ + octadecanoate (n-C18:0)  (cytosol)
   Genes: BC28_RS04440 or WP_000487652.1
   MetaNetX MNXR69371

196. Lysophospholipase L2 (2-acylglycerophosphoethanolamine, n-C18:1), EC 3.1.1.5
   2-Acyl-sn-glycero-3-phosphoethanolamine (n-C18:1) + H2O → sn-Glycero-3-phosphoethanolamine + H+ + octadecenoate (n-C18:1)  (cytosol)
   Genes: WP_000487652.1 or BC28_RS04440
   MetaNetX MNXR94220

197. Lysophospholipase L2 (2-acylglycerophosphoglycerol, n-C12:0), EC 3.1.1.5
   2-Acyl-sn-glycero-3-phosphoglycerol (n-C12:0) + H2O → laurate + Glycerophosphoglycerol + H+  (cytosol)
   Genes: BC28_RS04440 or WP_000487652.1
   MetaNetX MNXR94221

198. Lysophospholipase L2 (2-acylglycerophosphoglycerol, n-C14:0), EC 3.1.1.5
   2-Acyl-sn-glycero-3-phosphoglycerol (n-C14:0) + H2O → Glycerophosphoglycerol + H+ + tetradecanoate (n-C14:0)  (cytosol)
   Genes: BC28_RS04440 or WP_000487652.1
   MetaNetX MNXR94222

199. Lysophospholipase L2 (2-acylglycerophosphoglycerol, n-C14:1), EC 3.1.1.5
   2-Acyl-sn-glycero-3-phosphoglycerol (n-C14:1) + H2O → Glycerophosphoglycerol + H+ + tetradecenoate (n-C14:1)  (cytosol)
   Genes: WP_000487652.1 or BC28_RS04440
   MetaNetX MNXR94223

200. Lysophospholipase L2 (2-acylglycerophosphoglycerol, n-C16:0), EC 3.1.1.5
   2-Acyl-sn-glycero-3-phosphoglycerol (n-C16:0) + H2O → Glycerophosphoglycerol + H+ + Hexadecanoate (n-C16:0)  (cytosol)
   Genes: BC28_RS04440 or WP_000487652.1
   MetaNetX MNXR94224

201. Lysophospholipase L2 (2-acylglycerophosphoglycerol, n-C16:1), EC 3.1.1.5
   2-Acyl-sn-glycero-3-phosphoglycerol (n-C16:1) + H2O → Glycerophosphoglycerol + H+ + Hexadecenoate (n-C16:1)  (cytosol)
   Genes: WP_000487652.1 or BC28_RS04440
   MetaNetX MNXR94225

202. Lysophospholipase L2 (2-acylglycerophosphoglycerol, n-C18:0), EC 3.1.1.5
   2-Acyl-sn-glycero-3-phosphoglycerol (n-C18:0) + H2O → Glycerophosphoglycerol + H+ + octadecanoate (n-C18:0)  (cytosol)
   Genes: WP_000487652.1 or BC28_RS04440
   MetaNetX MNXR94226

203. Lysophospholipase L2 (2-acylglycerophosphoglycerol, n-C18:1), EC 3.1.1.5
   2-Acyl-sn-glycero-3-phosphoglycerol (n-C18:1) + H2O → Glycerophosphoglycerol + H+ + octadecenoate (n-C18:1)  (cytosol)
   Genes: WP_000487652.1 or BC28_RS04440
   MetaNetX MNXR94227

204. Serine-phosphoethanolamine ethanolaminephosphohydrolase
   H2O + Serine phosphoethanolamine ⇌ O-phosphonatoethanaminium(1-) + H+ + L-serine  (cytosol)
   Genes: BC28_RS08460

205. Phosphoethanolamine Cytidyltransferase, EC 2.7.7.14
   CTP + O-phosphonatoethanaminium(1-) + H+ → CDP-ethanolamine(1-) + Diphosphate  (cytosol)
   Genes: BC28_RS22535
   Rhea 24595; KEGG R02038; MetaNetX MNXR102498

206. Alkyl Acylglycerol Phosphoethanolamine Transferase
   1-alkyl 2-acylglycerol + CDP-ethanolamine(1-) + H+ → 1-alkyl 2-acylglycerol 3-phosphoethanolamine + CMP + H2O  (cytosol)
   Genes: BC28_RS00650 or WP_000964134.1

207. S-Adenosyl-L-Methionine:Ethanolamine-Phosphate N-Methyltransferase, EC 2.1.1.103
   S-Adenosyl-L-methionine + O-phosphonatoethanaminium(1-) ⇌ N-methylethanolaminium phosphate(1-) + S-Adenosyl-L-homocysteine + H+  (cytosol)
   Genes: WP_000139117.1
   KEGG R02037; MetaNetX MNXR105345

208. CTP:N-methylethanolamine-phosphate cytidylyltransferase
   N-methylethanolaminium phosphate(1-) + CTP + H+ ⇌ CDP-N-methylethanolamine + Diphosphate  (cytosol)
   Genes: BC28_RS09905 or WP_000246158.1